Path2Models BMID000000140915: Glutathione metabolism
Organism: Bacillus coagulans (strain 2-6)
11 reactions and 14 genes.
The model assigns no subsystems; reactions are grouped by the KEGG pathway of their KEGG reaction, so a group may be only a fragment of its pathway. Arrows are two-way because the pipeline did not curate directions.

- CO(2) + D-ribulose 5-phosphate(2-) + NADPH <-> 6-phosphonatooxy-D-gluconate + NADP(+) in the intracellular. 6-phospho-D-gluconate:NADP+ 2-oxidoreductase (decarboxylating) (EC 1.1.1.-, 1.1.1.44), encoded by BCO26_0211 or BCO26_1447 or MetaCyc_GHC1_227_MONOMER or MetaCyc_GHC1_1469_MONOMER.
- H(+) + 6-O-phosphono-D-glucono-1,5-lactone + NADPH <-> NADP(+) + beta-D-glucose 6-phosphate(2-) in the intracellular. D-glucose-6-phosphate:NADP+ 1-oxidoreductase (EC 1.1.1.49), encoded by BCO26_1630 or MetaCyc_GHC1_1652_MONOMER.
- CO(2) + 2-oxoglutarate + NADPH <-> NADP(+) + isocitrate(3-) in the intracellular. Isocitrate:NADP+ oxidoreductase (decarboxylating) (EC 1.1.1.42), encoded by BCO26_1963.
- H2O + R-S-Glutathione <-> H(+) + R-S-Cysteinylglycine + L-glutamate in the intracellular. (5-Glutamyl)-peptide:amino-acid 5-glutamyltransferase (EC 2.3.2.2), encoded by BCO26_0670 or BCO26_0887.
- H2O + R-S-Cysteinylglycine <-> S-alkyl-L-cysteine + glycine in the intracellular. R04951 (EC 3.4.11.1, 3.4.11.2, 3.4.11.23, 3.4.13.-), encoded by BCO26_2167.
- H2O + L-cysteinylglycine <-> glycine + L-cysteine zwitterion in the intracellular. L-cysteinylglycine dipeptidase (EC 3.4.11.1, 3.4.11.2, 3.4.11.23, 3.4.13.-, 3.4.13.18, 3.4.13.3), encoded by BCO26_2167 or MetaCyc_GHC1_2215_MONOMER.
- H2O + glutathione <-> L-cysteinylglycine + L-glutamate in the intracellular. glutathione gamma-glutamylaminopeptidase (EC 2.3.2.2, 3.4.11.4, 3.4.19.13), encoded by BCO26_0670 or BCO26_0887.
- H(+) + an L-amino acid + glutathione <-> 5-L-glutamyl amino acid + L-cysteinylglycine in the intracellular. glutathione:L-amino-acid 5-glutamyltransferase (EC 2.3.2.2), encoded by BCO26_0670 or BCO26_0887 or MetaCyc_GHC1_689_MONOMER or MetaCyc_GHC1_907_MONOMER.
- H(+) + an L-amino acid + 5-oxo-L-prolinate <-> 5-L-glutamyl amino acid in the intracellular. (5-L-Glutamyl)-L-amino-acid 5-glutamyltransferase (cyclizing) (EC 2.3.2.4), no gene assigned.
- 2 H2O + ATP + 5-oxo-L-prolinate <-> H(+) + ADP + L-glutamate + phosphate in the intracellular. 5-oxo-L-proline amidohydrolase (ATP-hydrolysing) (EC 3.5.2.9), no gene assigned.
- hydrogen peroxide + 2 glutathione <-> glutathione disulfide(2-) + 2 H2O in the intracellular. glutathione:hydrogen-peroxide oxidoreductase (EC 1.11.1.9), encoded by BCO26_2550.

Genes: BCO26_0211, BCO26_1447, MetaCyc_GHC1_227_MONOMER, MetaCyc_GHC1_1469_MONOMER, BCO26_1630, MetaCyc_GHC1_1652_MONOMER, BCO26_0670, BCO26_0887, BCO26_2550, BCO26_1963, MetaCyc_GHC1_689_MONOMER, MetaCyc_GHC1_907_MONOMER, BCO26_2167, MetaCyc_GHC1_2215_MONOMER